One subsystem of GCA_025147485.1 (dienerlab/2026_strain_course), a genome-scale metabolic model of an organism or community that the file does not name: 3 reactions and 1 gene.

- ATP + D-Mannose -> H+ + ADP + D-mannose-6-phosphate in the cytosol. ATP:D-mannose 6-phosphotransferase (EC 2.7.1.1, 2.7.1.2), encoded by CP102263_1_436. KEGG R01326; MetaNetX MNXR95795.
- D-mannose-6-phosphate <-> D-fructose-6-phosphate in the cytosol. D-mannose-6-phosphate aldose-ketose-isomerase (EC 5.3.1.8), no gene assigned. KEGG R00772; MetaNetX MNXR106679.
- D-mannose-6-phosphate <-> 6-O-phosphonato-beta-D-fructofuranose in the cytosol. D-mannose-6-phosphate aldose-ketose-isomerase (EC 5.3.1.8), no gene assigned.

Subsystem: PWY3O-1743